GCF_020709275.1 (pascalaldo/bigg_models_data): Exchange and demand reactions
Organism: an organism or community that the file does not name
4 reactions.

Boundary reactions, extracellular space, both ways: 5-Dehydro-D-gluconate; Acetoacetate; Propanoyl phosphate.

Boundary reactions, cytosol, leaves the system: Siroheme.